Pathway: Monobactam biosynthesis - Buchnera aphidicola BCc
KEGG pathway bcc00261
Organism: Buchnera aphidicola BCc (Prokaryotes > Bacteria > Enterobacteria > Buchnera)
Derived from the reference map by orthology, which does not show that the pathway is active here.
Class: Metabolism > Biosynthesis of other secondary metabolites

Reactions
- L-Aspartate => 4-Phospho-L-aspartate. ATP + L-Aspartate <=> ADP + 4-Phospho-L-aspartate (R00480, EC 2.7.2.4). Catalysed by bifunctional aspartokinase / homoserine dehydrogenase 1: thrA (BCc_127).
- Pyruvate + L-Aspartate 4-semialdehyde => (2S,4S)-4-Hydroxy-2,3,4,5-tetrahydrodipicolinate. L-Aspartate 4-semialdehyde + Pyruvate <=> (2S,4S)-4-Hydroxy-2,3,4,5-tetrahydrodipicolinate + H2O (R10147, EC 4.3.3.7). Catalysed by 4-hydroxy-tetrahydrodipicolinate synthase: dapA (BCc_060).
- (2S,4S)-4-Hydroxy-2,3,4,5-tetrahydrodipicolinate => 2,3,4,5-Tetrahydrodipicolinate. 2,3,4,5-Tetrahydrodipicolinate + NAD+ + H2O <=> (2S,4S)-4-Hydroxy-2,3,4,5-tetrahydrodipicolinate + NADH + H+ (R04198, EC 1.17.1.8). Catalysed by 4-hydroxy-tetrahydrodipicolinate reductase: dapB (BCc_092).
- (2S,4S)-4-Hydroxy-2,3,4,5-tetrahydrodipicolinate => 2,3,4,5-Tetrahydrodipicolinate. 2,3,4,5-Tetrahydrodipicolinate + NADP+ + H2O <=> (2S,4S)-4-Hydroxy-2,3,4,5-tetrahydrodipicolinate + NADPH + H+ (R04199, EC 1.17.1.8). Catalysed by 4-hydroxy-tetrahydrodipicolinate reductase: dapB.

Other genes on the map
- asd (BCc_277): aspartate-semialdehyde dehydrogenase [K00133; EC 1.2.1.11]
